# Folate biosynthesis - Pseudomonas sp. DTU12.3
KEGG pathway psdu00790
Organism: Pseudomonas sp. DTU12.3 (Prokaryotes > Bacteria > other Gammaproteobacteria > Pseudomonas)
Projected from a reference pathway through KEGG orthologs, so not all of it need apply to this organism.
Only part of this genome's gene assignments is listed here.
Class: Metabolism > Metabolism of cofactors and vitamins

Reactions
* 7,8-Dihydroneopterin => 6-(Hydroxymethyl)-7,8-dihydropterin. 7,8-Dihydroneopterin <=> Glycolaldehyde + 6-(Hydroxymethyl)-7,8-dihydropterin (R03504, EC 4.1.2.25). Catalysed by 7,8-dihydroneopterin aldolase/epimerase/oxygenase: folB (C2E19_27015).
* 6-(Hydroxymethyl)-7,8-dihydropterin => 6-Hydroxymethyl-7,8-dihydropterin diphosphate. ATP + 6-(Hydroxymethyl)-7,8-dihydropterin <=> AMP + 6-Hydroxymethyl-7,8-dihydropterin diphosphate (R03503, EC 2.7.6.3). Catalysed by 2-amino-4-hydroxy-6-hydroxymethyldihydropteridine diphosphokinase: folK (C2E19_25210), folK (C2E19_27010).
* 6-(Hydroxymethyl)-7,8-dihydropterin => Dihydropteroate. 6-(Hydroxymethyl)-7,8-dihydropterin + 4-Aminobenzoate <=> Dihydropteroate + H2O (R03066, EC 2.5.1.15). Catalysed by dihydropteroate synthase: folP (C2E19_05300).
* 6-Hydroxymethyl-7,8-dihydropterin diphosphate => Dihydropteroate. 6-Hydroxymethyl-7,8-dihydropterin diphosphate + 4-Aminobenzoate <=> Diphosphate + Dihydropteroate (R03067, EC 2.5.1.15). Catalysed by dihydropteroate synthase: folP.
* GTP => 2,5-Diamino-6-(5-phospho-D-ribosylamino)pyrimidin-4(3H)-one. GTP + 4 H2O <=> Formate + 2,5-Diamino-6-(5-phospho-D-ribosylamino)pyrimidin-4(3H)-one + 2 Orthophosphate (R00425, EC 3.5.4.25). Catalysed by GTP cyclohydrolase II: ribA (C2E19_26275).
* 7,8-Dihydroneopterin 3'-triphosphate => 6-Carboxy-5,6,7,8-tetrahydropterin. 7,8-Dihydroneopterin 3'-triphosphate + H2O <=> 6-Carboxy-5,6,7,8-tetrahydropterin + Acetaldehyde + Triphosphate (R09959, EC 4.1.2.50). Catalysed by 6-pyruvoyltetrahydropterin/6-carboxytetrahydropterin synthase: queD (C2E19_11245).
* 7-Carboxy-7-carbaguanine => 7-Cyano-7-carbaguanine. 2 ATP + Ammonia + 7-Carboxy-7-carbaguanine <=> 2 AMP + 2 Diphosphate + 7-Cyano-7-carbaguanine (R09978, EC 6.3.4.20). Catalysed by 7-cyano-7-deazaguanine synthase: queC (C2E19_23075).
* 7,8-Dihydroneopterin 3'-triphosphate => 6-Pyruvoyltetrahydropterin. 7,8-Dihydroneopterin 3'-triphosphate <=> 6-Pyruvoyltetrahydropterin + Triphosphate (R04286, EC 4.2.3.12). Catalysed by 6-pyruvoyltetrahydropterin/6-carboxytetrahydropterin synthase: queD.
* (8S)-3',8-Cyclo-7,8-dihydroguanosine 5'-triphosphate => Precursor Z. (8S)-3',8-Cyclo-7,8-dihydroguanosine 5'-triphosphate + H2O <=> Precursor Z + Diphosphate (R11372, EC 4.6.1.17). Catalysed by cyclic pyranopterin monophosphate synthase: moaC (C2E19_06340).
* Molybdopterin => Adenylated molybdopterin. ATP + Molybdopterin <=> Diphosphate + Adenylated molybdopterin (R09726, EC 2.7.7.75). Catalysed by molybdopterin adenylyltransferase: moaB (C2E19_12365), moaB (C2E19_20835).
* 7,8-Dihydroneopterin 3'-triphosphate <=> 7,8-Dihydromonapterin 3'-triphosphate (R11082, EC 5.1.99.7). Catalysed by D-erythro-7,8-dihydroneopterin triphosphate epimerase: C2E19_05945.
* 7,8-Dihydroneopterin => 7,8-Dihydroxanthopterin. 7,8-Dihydroneopterin + Oxygen <=> 7,8-Dihydroxanthopterin + Formate + Glycolaldehyde (R11037, EC 1.13.11.81). Catalysed by 7,8-dihydroneopterin aldolase/epimerase/oxygenase: folB.
* 7,8-Dihydroneopterin <=> 7,8-Dihydromonapterin (R11073, EC 5.1.99.8). Catalysed by 7,8-dihydroneopterin aldolase/epimerase/oxygenase: folB.
* Chorismate => 4-Amino-4-deoxychorismate. Chorismate + L-Glutamine <=> 4-Amino-4-deoxychorismate + L-Glutamate (R01716, EC 2.6.1.85). Catalysed by para-aminobenzoate synthetase component I: pabB (C2E19_10485).

Modules complete in this genome
* PreQ1 biosynthesis, GTP => 7-Aminomethyl-7-deazaguanine (M00988)
